A KEGG organism pathway
Organism: Helicobacter pylori Aklavik86 (Prokaryotes > Bacteria > Campylobacterota > Helicobacter)
Projected from a reference pathway through KEGG orthologs, so not all of it need apply to this organism.

Genes:
  fliE (HPAKL86_00700): flagellar hook-basal body protein FliE [K02408]
  fliF (HPAKL86_03575): flagellar MS-ring protein [K02409]
  fliG (HPAKL86_03580): flagellar motor switch protein G [K02410]
  fliH (HPAKL86_03585): flagellar assembly protein H [K02411]
  fliI (HPAKL86_06530): flagellum-specific ATP synthase [K02412; EC 7.4.2.8]
  HPAKL86_02455: hypothetical protein [K02414]
  fliL (HPAKL86_04170): flagellar basal body-associated protein FliL [K02415]
  fliM (HPAKL86_03155): flagellar motor switch protein FliM [K02416]
  HPAKL86_01980: flagellar motor switch protein [K02417]
  HPAKL86_03160: flagellar motor switch protein FliY [K02417]
  fliP (HPAKL86_04355): flagellar biosynthesis protein FliP [K02419]
  fliQ (HPAKL86_06525): flagellar biosynthesis protein FliQ [K02420]
  fliR (HPAKL86_06145): flagellar biosynthesis protein FliR [K02421]
  flhA (HPAKL86_03105): flagellar biosynthesis protein FlhA [K02400]
  flhB (HPAKL86_05065): flagellar biosynthesis protein FlhB [K02401]
  flgA (HPAKL86_00550): flagellar basal body P-ring biosynthesis protein FlgA [K02386]
  flgB (HPAKL86_00710): flagellar basal body rod protein FlgB [K02387]
  flgC (HPAKL86_00705): flagellar basal body rod protein FlgC [K02388]
  flgD (HPAKL86_02450): flagellar basal body rod modification protein [K02389]
  flgE (HPAKL86_02445): flagellar hook protein FlgE [K02390]
  flgE (HPAKL86_02705): flagellar hook protein FlgE [K02390]
  HPAKL86_04015: flagellar basal-body rod protein [K02391]
  flgG (HPAKL86_07120): flagellar basal body rod protein FlgG [K02392]
  flgH (HPAKL86_03485): flagellar basal body L-ring protein [K02393]
  flgI (HPAKL86_02205): flagellar basal body P-ring protein [K02394]
  HPAKL86_02200: hypothetical protein [K02395]
  flgK (HPAKL86_05245): flagellar hook-associated protein FlgK [K02396]
  flgL (HPAKL86_05420): flagellar hook-associated protein FlgL [K02397]
  HPAKL86_02865: hypothetical protein [K09860]
  HPAKL86_01765: flagellin
  HPAKL86_02080: flagellin
  fliD (HPAKL86_04980): flagellar capping protein [K02407]
  fliS (HPAKL86_04985): flagellar protein FliS [K02422]
  HPAKL86_04570: flagellar motor protein MotA [K02556]
  motB (HPAKL86_04565): flagellar motor protein MotB [K02557]
  HPAKL86_02405: polar amino acid ABC transporter periplasmic protein [K02424]
  HPAKL86_01605: RNA polymerase sigma factor RpoD [K03086]
  HPAKL86_03710: RNA polymerase factor sigma-54 [K03092]
  fliA (HPAKL86_03150): flagellar biosynthesis sigma factor [K02405]

Name of this pathway: Flagellar assembly - Helicobacter pylori Aklavik86
KEGG pathway hpyk02040
Class: Cellular Processes > Cell motility
